Inorganic Ion Transport and Metabolism in an organism or community that the file does not name
Subsystem of SRR9222047.asm1 (Gibbons-Lab/2021_microbiome_course_data), a genome-scale metabolic model of an organism or community that the file does not name. It holds 31 reactions and 37 genes.
The model file names no subsystems; reactions are grouped by the subsystem or pathway that their identifiers have in BiGG, VMH, KEGG or MetaCyc, so a group may be only a fragment of its pathway.

reaction | equation | compartment | EC | gene rule | PMID
Copper (Cu+2) ABC transporter (periplasm) | ATP [cytosol] + Copper [cytosol] + H2O [cytosol] -> ADP [cytosol] + Copper [periplasm] + H+ [cytosol] + Phosphate [cytosol] | several | 3.6.3.4 | k141_51_17 | -
Iron transport from ferric-dicitrate via ABC system (periplasm) | ATP [cytosol] + Fe(III)dicitrate [periplasm] + H2O [cytosol] -> ADP [cytosol] + 2 Citrate [cytosol] + Iron (Fe3+) [cytosol] + H+ [cytosol] + Phosphate [cytosol] | several | - | k141_29_41 or (k141_35_307 and k141_35_308) or (k141_35_307 and k141_44_29) or (k141_49_145 and k141_7_111) | -
Fe-enterobactin transport via ABC system (periplasm) | ATP [cytosol] + Fe-enterobactin [periplasm] + H2O [cytosol] -> ADP [cytosol] + Fe-enterobactin [cytosol] + H+ [cytosol] + Phosphate [cytosol] | several | 3.6.3.34 | k141_35_308 | -
Fe-enterobactin reduction (Fe(III)-unloading) | 2 Fe-enterobactin + Reduced riboflavin -> 2 Enterochelin + 2 Fe2+ + 2 H+ + Riboflavin C17H20N4O6 | cytosol | - | - | -
Iron (Fe+2) transport out via proton antiport (periplasm) | Fe2+ [cytosol] + H+ [periplasm] -> Fe2+ [periplasm] + H+ [cytosol] | several | - | - | -
Iron (II) transport via ABC system (periplasm) | ATP [cytosol] + Fe2+ [periplasm] + H2O [cytosol] -> ADP [cytosol] + Fe2+ [cytosol] + H+ [cytosol] + Phosphate [cytosol] | several | - | k141_35_236 or (k141_35_376 and k141_35_377 and k141_35_378) | -
Iron (II) transport in via proton symport (periplasm) | Fe2+ [periplasm] + H+ [periplasm] -> Fe2+ [cytosol] + H+ [cytosol] | several | - | k141_35_346 | -
Ferroxidase | 4 Fe2+ + 4 H+ + O2 -> 4 Iron (Fe3+) + 2 H2O | periplasm | 1.16.3.1 | - | -
Enterochelin transport (secretion periplasm) | Enterochelin [periplasm] + H+ [periplasm] -> Enterochelin [extracellular space] + H+ [cytosol] | several | - | - | -
Potassium transport in via proton symport (periplasm) | H+ [periplasm] + Potassium [periplasm] -> H+ [cytosol] + Potassium [cytosol] | several | - | k141_49_85 or (k141_49_85 and k141_49_86) | -
Magnesium (Mg+2) ABC transporter (ubtake, periplasm) | ATP [cytosol] + H2O [cytosol] + Magnesium [periplasm] -> ADP [cytosol] + H+ [cytosol] + Magnesium [cytosol] + Phosphate [cytosol] | several | 3.6.3.2 | k141_35_188 or k141_43_11 | -
Manganese Mn2 transport via ABC system periplasm | ATP [cytosol] + H2O [cytosol] + Manganese [periplasm] -> ADP [cytosol] + H+ [cytosol] + Manganese [cytosol] + Phosphate [cytosol] | several | 3.6.3.35 | (k141_49_159 and k141_49_160) or (k141_35_376 and k141_35_377 and k141_35_378) | -
Ammonia reversible transport (periplasm) | Ammonium [periplasm] <-> Ammonium [cytosol] | several | - | k141_35_130 (can also be spontaneous) | -
O2 transport via diffusion (periplasm) | O2 [periplasm] <-> O2 [cytosol] | several | - | none (spontaneous) | -
Phosphate transport via ABC system (uptake, periplasm) | ATP [cytosol] + H2O [cytosol] + Phosphate [periplasm] -> ADP [cytosol] + H+ [cytosol] + 2 Phosphate [cytosol] | several | 3.6.3.27 | k141_7_144 or k141_7_145 or (k141_7_142 and k141_7_144) or (k141_7_142 and k141_7_145) or (k141_7_142 and k141_7_143 and k141_7_145) | -
Salmochelin S4 Fe III transport via ABC system periplasm | ATP [cytosol] + H2O [cytosol] + Salmochelin-S4-Fe-III [periplasm] -> ADP [cytosol] + H+ [cytosol] + Phosphate [cytosol] + Salmochelin-S4-Fe-III [cytosol] | several | - | k141_35_308 | -
Salmochelin S4 Fe III reduction Fe III unloading | Reduced riboflavin + 2 Salmochelin-S4-Fe-III -> 2 Fe2+ + 4 H+ + Riboflavin C17H20N4O6 + 2 Salmochelin-S4 | cytosol | - | - | -
Salmochelin S4 transport secretion periplasm | H+ [periplasm] + Salmochelin-S4 [periplasm] -> H+ [cytosol] + Salmochelin-S4 [extracellular space] | several | - | - | -
Sulfate transport in via proton symport (periplasm to cytoplasm) | H+ [periplasm] + Sulfate [periplasm] -> H+ [cytosol] + Sulfate [cytosol] | several | - | k141_35_325 | -
Sulfate transport via ABC system (periplasm) | ATP [cytosol] + H2O [cytosol] + Sulfate [periplasm] -> ADP [cytosol] + H+ [cytosol] + Phosphate [cytosol] + Sulfate [cytosol] | several | 3.6.3.25 | k141_0_45 or k141_7_90 or (k141_0_45 and k141_51_73) or (k141_0_45 and k141_51_74) or (k141_39_68 and k141_7_158) | -
Thiosulfate transport via ABC system (periplasm) | ATP [cytosol] + H2O [cytosol] + Thiosulfate [periplasm] -> ADP [cytosol] + H+ [cytosol] + Phosphate [cytosol] + Thiosulfate [cytosol] | several | 3.6.3.25 | k141_0_45 or k141_7_90 or (k141_0_45 and k141_51_74) or (k141_39_68 and k141_7_158) | -
Cadmium (Cd+2) ABC transporter (periplasm) | ATP [cytosol] + Cadmium [cytosol] + H2O [cytosol] -> ADP [cytosol] + Cadmium [periplasm] + H+ [cytosol] + Phosphate [cytosol] | several | 3.6.3.3, 3.6.3.46 | k141_51_17 | -
Cadmium (+2) transport in via permease (no H+) | Cadmium [periplasm] -> Cadmium [cytosol] | several | - | - | -
Chloride transport out via proton antiport (2:1) (periplasm) | 2 Chloride [cytosol] + H+ [periplasm] -> 2 Chloride [periplasm] + H+ [cytosol] | several | - | k141_36_26 | -
Chloride ion transport in via diffusion (periplasm) | Chloride [periplasm] -> Chloride [cytosol] | several | - | k141_36_26 | -
Cobalt (Co+2) ABC transporter (periplasm) | ATP [cytosol] + Co2+ [cytosol] + H2O [cytosol] -> ADP [cytosol] + Co2+ [periplasm] + H+ [cytosol] + Phosphate [cytosol] | several | - | k141_51_17 or k141_8_30 | -
Cobalt II transport via ABC system periplasm I | ATP [cytosol] + Co2+ [periplasm] + H2O [cytosol] -> ADP [cytosol] + Co2+ [cytosol] + H+ [cytosol] + Phosphate [cytosol] | several | - | k141_8_30 or k141_8_31 | -
Nickle (Ni+2) ABC transporter (periplasm) | ATP [cytosol] + H2O [cytosol] + Nickel [cytosol] -> ADP [cytosol] + H+ [cytosol] + Nickel [periplasm] + Phosphate [cytosol] | several | 3.6.3.24 | k141_49_160 | -
Nickel transport via ABC system (uptake, periplasm) | ATP [cytosol] + H2O [cytosol] + Nickel [periplasm] -> ADP [cytosol] + H+ [cytosol] + Nickel [cytosol] + Phosphate [cytosol] | several | 3.6.3.24 | k141_35_188 or k141_7_95 or k141_8_30 or k141_8_31 or (k141_13_39 and k141_7_95) or (k141_25_16 and k141_49_160) | -
Zinc (Zn+2) ABC transporter, efflux (periplasm) | ATP [cytosol] + H2O [cytosol] + Zinc [cytosol] -> ADP [cytosol] + H+ [cytosol] + Phosphate [cytosol] + Zinc [periplasm] | several | 3.6.3.5 | k141_51_17 | -
Zinc (Zn+2) transport via ABC system (periplasm) | ATP [cytosol] + H2O [cytosol] + Zinc [periplasm] -> ADP [cytosol] + H+ [cytosol] + Phosphate [cytosol] + Zinc [cytosol] | several | 3.6.3.5 | k141_35_378 or k141_49_159 or (k141_35_378 and k141_49_159) or (k141_49_128 and k141_49_159) or (k141_49_159 and k141_49_160) | -

Genes: k141_51_17, k141_36_26, k141_8_30, k141_8_31, k141_35_236, k141_35_376, k141_35_377, k141_35_378, k141_35_346, k141_29_41, k141_35_307, k141_35_308, k141_44_29, k141_49_145, k141_7_111, k141_49_85, k141_49_86, k141_35_188, k141_43_11, k141_49_159, k141_49_160, k141_35_130, k141_7_95, k141_13_39, k141_25_16, k141_7_144, k141_7_145, k141_7_142, k141_7_143, k141_35_325, k141_0_45, k141_7_90, k141_51_73, k141_51_74, k141_39_68, k141_7_158, k141_49_128